Cardiolipin Biosynthesis CL(i-15:0/i-15:0/i-17:0/23:0) (SMP0436553, PW451877)

Organism: Homo sapiens
Category: Metabolite Pathway / Metabolic

Description
Cardiolipin (CL) is an important component of the inner mitochondrial membrane where it constitutes about 20% of the total lipid composition. It is essential for the optimal function of numerous enzymes that are involved in mitochondrial energy metabolism (Wikipedia). Cardiolipin biosynthesis occurs mainly in the mitochondria, but there also exists an alternative synthesis route for CDP-diacylglycerol that takes place in the endoplasmic reticulum. This second route may supplement this pathway. All membrane-localized enzymes are coloured dark green in the image. First, dihydroxyacetone phosphate (or glycerone phosphate) from glycolysis is used by the cytosolic enzyme glycerol-3-phosphate dehydrogenase [NAD(+)] to synthesize sn-glycerol 3-phosphate. Second, the mitochondrial outer membrane enzyme glycerol-3-phosphate acyltransferase esterifies an acyl-group to the sn-1 position of sn-glycerol 3-phosphate to form 1-acyl-sn-glycerol 3-phosphate (lysophosphatidic acid or LPA). Third, the enzyme 1-acyl-sn-glycerol-3-phosphate acyltransferase converts LPA into phosphatidic acid (PA or 1,2-diacyl-sn-glycerol 3-phosphate) by esterifying an acyl-group to the sn-2 position of the glycerol backbone. PA is then transferred to the inner mitochondrial membrane to continue cardiolipin synthesis. Fourth, magnesium-dependent phosphatidate cytidylyltransferase catalyzes the conversion of PA into CDP-diacylglycerol. Fifth, CDP-diacylglycerol--glycerol-3-phosphate 3-phosphatidyltransferase synthesizes phosphatidylglycerophosphate (PGP). Sixth, phosphatidylglycerophosphatase and protein-tyrosine phosphatase dephosphorylates PGP to form phosphatidylglycerol (PG). Last, cardiolipin synthase catalyzes the synthesis of cardiolipin by transferring a phosphatidyl group from a second CDP-diacylglycerol to PG. It requires a divalent metal cation cofactor.

Proteins
Glycerol-3-phosphate dehydrogenase [NAD(+)], cytoplasmic (GPD1, P21695); 1-Acyl-sn-glycerol-3-phosphate acyltransferase epsilon (AGPAT5, Q9NUQ2); Phosphatidate cytidylyltransferase 2 (CDS2, O95674); CDP-diacylglycerol--glycerol-3-phosphate 3-phosphatidyltransferase, mitochondrial (PGS1, Q32NB8); Phosphatidylglycerophosphatase and protein-tyrosine phosphatase 1 (PTPMT1, Q8WUK0); Cardiolipin synthase (CRLS1, Q9UJA2); Glycerol-3-phosphate acyltransferase

Genes in the diagram
GPAM

Metabolites
CDP-DG(i-15:0/i-15:0); Coenzyme A; Cytidine monophosphate; Cytidine triphosphate; Dihydroxyacetone phosphate; Glycerol 3-phosphate; Hydrogen Ion; Isopentadecanoyl-CoA; LysoPA(i-15:0/0:0); NAD; NADH; PA(i-15:0/i-15:0); PG(16:0/16:0); Phosphate; Pyrophosphate; Water

Reactions among these elements
1. Dihydroxyacetone phosphate + NADH => Glycerol 3-phosphate + NAD; catalysed by Glycerol-3-phosphate dehydrogenase [NAD(+)], cytoplasmic (GPD1)
2. Isopentadecanoyl-CoA + Glycerol 3-phosphate => Coenzyme A + LysoPA(i-15:0/0:0); catalysed by Glycerol-3-phosphate acyltransferase

References
PMID 16678169, PMID 21173190, PMID 22409430, PMID 16460752, PMID 24549054, PMID 7772607, PMID 14702039, PMID 17974005